Pathway: Degradation of aromatic compounds - Varibaculum cambriense
KEGG pathway vcb01220
Organism: Varibaculum cambriense (Prokaryotes > Bacteria > Actinomycetota > Varibaculum)
Genes are placed on KEGG's reference pathway by orthology. The organism may not use every step.
Class: Pathway map

Microorganisms are known to be capable of degrading diverse chemical substances including man-made chemicals in the environment that are mostly aromatic compounds. This diagram illustrates combination patterns of reaction modules for biodegradation of aromatic compounds, consisting of three main types of ring dihydroxylation modules, followed by meta- or ortho-cleavage modules, together with an optional preprocessing module for converting methyl group to carboxyl group on the aromatic ring.

## Reactions
Acetaldehyde => Acetyl-CoA. Acetaldehyde + CoA + NAD+ <=> Acetyl-CoA + NADH + H+ (R00228, EC 1.2.1.10). Catalysed by acetaldehyde dehydrogenase / alcohol dehydrogenase: CYK25_007740.
trans-Cinnamate => cis-3-(3-Carboxyethenyl)-3,5-cyclohexadiene-1,2-diol. trans-Cinnamate + Oxygen + NADH + H+ <=> cis-3-(3-Carboxyethenyl)-3,5-cyclohexadiene-1,2-diol + NAD+ (R06783, EC 1.14.12.19). Catalysed by 3-phenylpropionate/trans-cinnamate dioxygenase ferredoxin component: CYK25_003440.
2-Hydroxycyclohexane-1-carbonyl-CoA => 2-Oxocyclohexane-1-carbonyl-CoA. 2-Hydroxycyclohexane-1-carbonyl-CoA + NAD+ <=> 2-Oxocyclohexane-1-carbonyl-CoA + NADH + H+ (R05582, EC 1.1.1.-). Catalysed by 2-hydroxycyclohexanecarboxyl-CoA dehydrogenase: CYK25_002575.
Phenylpropanoate => cis-3-(Carboxy-ethyl)-3,5-cyclo-hexadiene-1,2-diol. Phenylpropanoate + Oxygen + NADH + H+ <=> cis-3-(Carboxy-ethyl)-3,5-cyclo-hexadiene-1,2-diol + NAD+ (R06782, EC 1.14.12.19). Catalysed by 3-phenylpropionate/trans-cinnamate dioxygenase ferredoxin component: CYK25_003440.
1-Hydroxymethylnaphthalene => 1-Naphthaldehyde. 1-Hydroxymethylnaphthalene + NAD+ <=> 1-Naphthaldehyde + NADH + H+ (R06917, EC 1.1.1.1). Catalysed by acetaldehyde dehydrogenase / alcohol dehydrogenase: CYK25_007740.
(2-Naphthyl)methanol => 2-Naphthaldehyde. (2-Naphthyl)methanol + NAD+ <=> 2-Naphthaldehyde + NADH + H+ (R06927, EC 1.1.1.1). Catalysed by acetaldehyde dehydrogenase / alcohol dehydrogenase: CYK25_007740.
